Glycine, serine and threonine metabolism in Latilactobacillus curvatus
Subsystem of Latilactobacillus_curvatus_ELA214059__testmultiplegenomes.RAST.fbamodel (TheMEMOLab/SalmonMicrobialGenomeAtlas_SMGA), a genome-scale metabolic model of Latilactobacillus curvatus. It holds 7 reactions and 9 genes.
The model file names no subsystems; reactions are grouped by the subsystem or pathway that their identifiers have in BiGG, VMH, KEGG or MetaCyc, so a group may be only a fragment of its pathway.

reaction | equation | compartment | EC | gene rule | PMID
rxn01102_c0: ATP:(R)-glycerate 3-phosphotransferase | ATP + Glycerate -> ADP + H+ + 3-Phosphoglycerate | cytosol_0 | 2.7.1.31 | Latilactobacillus_curvatus_ELA214059__testmultiplegenomes.RAST.CDS.815 | -
rxn01101_c0: 3-Phospho-D-glycerate:NAD+ 2-oxidoreductase | NAD + 3-Phosphoglycerate <-> NADH + H+ + 3-Phosphonooxypyruvate | cytosol_0 | 1.1.1.95 | Latilactobacillus_curvatus_ELA214059__testmultiplegenomes.RAST.CDS.1334 | -
rxn00737_c0: L threonine ammonia lyase 2 oxobutanoate forming | L-Threonine -> NH3 + 2-Oxobutyrate | cytosol_0 | 4.3.1.19 | Latilactobacillus_curvatus_ELA214059__testmultiplegenomes.RAST.CDS.1762 | -
rxn10770_c0: choline dehydrogenase | NAD + Choline <-> NADH + H+ + Betaine aldehyde | cytosol_0 | 1.1.1.1 | Latilactobacillus_curvatus_ELA214059__testmultiplegenomes.RAST.CDS.49 or Latilactobacillus_curvatus_ELA214059__testmultiplegenomes.RAST.CDS.1703 | -
rxn00165_c0: L-serine ammonia-lyase | L-Serine -> NH3 + Pyruvate | cytosol_0 | 4.2.1.13, 4.3.1.17, 4.3.1.19 | (Latilactobacillus_curvatus_ELA214059__testmultiplegenomes.RAST.CDS.173 and Latilactobacillus_curvatus_ELA214059__testmultiplegenomes.RAST.CDS.174) or Latilactobacillus_curvatus_ELA214059__testmultiplegenomes.RAST.CDS.1762 | -
rxn00692_c0: 5,10-Methylenetetrahydrofolate:glycine hydroxymethyltransferase | H2O + Glycine + 5-10-Methylenetetrahydrofolate <-> L-Serine + Tetrahydrofolate | cytosol_0 | 2.1.2.1 | Latilactobacillus_curvatus_ELA214059__testmultiplegenomes.RAST.CDS.699 | -
rxn06600_c0: S aminomethyldihydrolipoylprotein 6S tetrahydrofolate aminomethyltransferase ammonia forming | Tetrahydrofolate + S-Aminomethyldihydrolipoylprotein -> NH3 + 5-10-Methylenetetrahydrofolate + Dihydrolipolprotein | cytosol_0 | 2.1.2.10 | Latilactobacillus_curvatus_ELA214059__testmultiplegenomes.RAST.CDS.682 | -